One subsystem of HT29 (SysBioChalmers/EnzymeConstrained_humanModels), a genome-scale metabolic model of Homo sapiens: 18 reactions and 4 genes.

- provitamin D3 → vitamin D3 in the cytosol. HMR 2114, no gene assigned.
- H+ + NADPH + O2 + vitamin D3 → calcidiol + H2O + NADP+ in the cytosol. HMR_2115 (EC 1.14.13.159), encoded by CYP2R1. PMID 15465040, 7937829.
- calcidiol + H+ + NADPH + O2 → 23s,25-dihydroxyvitamin D3 + H2O + NADP+ in the cytosol. HMR_2129 (EC 1.14.13.-), encoded by COQ6 or CYP4V2. PMID 11012668.
- 23s,25-dihydroxyvitamin D3 + H+ + NADH + O2 → 23S,25,26-trihydroxyvitamin D3 + H2O + NAD+ in the cytosol. HMR_2131 (EC 1.14.13.-), encoded by COQ6 or CYP4V2. PMID 11012668.
- 23S,25,26-trihydroxyvitamin D3 + O2 → 25-hydroxyvitamin D3-26,23-lactol + H2O2 in the cytosol. HMR_2133 (EC 1.14.13.-), encoded by COQ6 or CYP4V2. PMID 11012668.
- 25-hydroxyvitamin D3-26,23-lactol + O2 → 25-hydroxyvitamin D3-26,23-lactone + H2O2 in the cytosol. HMR_2135 (EC 1.14.13.-), encoded by COQ6 or CYP4V2. PMID 11012668.
- calcidiol + H+ + NADPH + O2 → (24R)-24,25-dihydroxycalciol + H2O + NADP+ in the cytosol. HMR_2137 (EC 1.14.13.126), encoded by CYP24A1. PMID 12466393, 12485911.
- (24R)-24,25-dihydroxycalciol + H+ + NADH + O2 → calcitetrol + H2O + NAD+ in the cytosol. HMR_2139 (EC 1.14.13.126), encoded by CYP24A1.
- calcitetrol + H+ + NADPH + O2 → 24-oxo-1alpha,25-dihydroxyvitamin D3 + 2 H2O + NADP+ in the cytosol. HMR_2142 (EC 1.14.13.-), encoded by COQ6 or CYP4V2.
- 24-oxo-1alpha,25-dihydroxyvitamin D3 + H+ + NADPH + O2 → 24-oxo-1alpha,23,25-trihydroxyvitamin D3 + H2O + NADP+ in the cytosol. HMR_2144 (EC 1.14.13.-), encoded by COQ6 or CYP4V2. PMID 11012668.
- 23s,25-dihydroxyvitamin D3 + H2O + NADP+ ⇌ calcidiol + H+ + NADPH + O2 in the mitochondria. HMR_2130 (EC 1.14.13.-), encoded by COQ6 or CYP4V2. PMID 11012668.
- calcidiol + H+ + NADPH + O2 → (24R)-24,25-dihydroxycalciol + H2O + NADP+ in the mitochondria. HMR_2138 (EC 1.14.13.126), encoded by CYP24A1. PMID 12466393, 12485911.
- (24R)-24,25-dihydroxycalciol + H+ + NADH + O2 → calcitetrol + H2O + NAD+ in the mitochondria. HMR_2140 (EC 1.14.13.126), encoded by CYP24A1.
- calcitetrol + H+ + NADPH + O2 → 24-oxo-1alpha,25-dihydroxyvitamin D3 + 2 H2O + NADP+ in the mitochondria. HMR_2143 (EC 1.14.13.-), encoded by COQ6 or CYP4V2.
- 24-oxo-1alpha,25-dihydroxyvitamin D3 + H+ + NADPH + O2 → 24-oxo-1alpha,23,25-trihydroxyvitamin D3 + H2O + NADP+ in the mitochondria. HMR_2145 (EC 1.14.13.-), encoded by COQ6 or CYP4V2. PMID 11012668.
- 23s,25-dihydroxyvitamin D3 + H+ + NADH + O2 → 23S,25,26-trihydroxyvitamin D3 + H2O + NAD+ in the mitochondria. HMR_2132 (EC 1.14.13.-), encoded by COQ6 or CYP4V2. PMID 11012668.
- 23S,25,26-trihydroxyvitamin D3 + O2 → 25-hydroxyvitamin D3-26,23-lactol + H2O2 in the mitochondria. HMR_2134 (EC 1.14.13.-), encoded by COQ6 or CYP4V2. PMID 11012668.
- 25-hydroxyvitamin D3-26,23-lactol + O2 → 25-hydroxyvitamin D3-26,23-lactone + H2O2 in the mitochondria. HMR_2136 (EC 1.14.13.-), encoded by COQ6 or CYP4V2. PMID 11012668.

Subsystem: Vitamin D metabolism